One subsystem of SRR9205534.asm1 (Gibbons-Lab/2021_microbiome_course_data), a genome-scale metabolic model of an organism or community that the file does not name: 5 reactions and 7 genes.
The model file names no subsystems; reactions are grouped by the subsystem or pathway that their identifiers have in BiGG, VMH, KEGG or MetaCyc, so a group may be only a fragment of its pathway.

reaction | equation | compartment | EC | gene rule | PMID
Hydroxyacylglutathione hydrolase | H2O + (R)-S-Lactoylglutathione → Reduced glutathione + H+ + D-Lactate | cytosol | 3.1.2.6 | k141_40_238 | -
Methylglyoxal synthase | Dihydroxyacetone phosphate → Methylglyoxal + Phosphate | cytosol | 4.2.3.3 | k141_45_213 (can also be spontaneous) | -
Aldose reductase (methylglyoxal) | H+ + Methylglyoxal + NADPH → Acetol cytosol + NADP+ | cytosol | 1.1.1.- | k141_38_97 or k141_40_116 or k141_40_237 or k141_45_113 | -
D-Lactaldehyde:NAD+ 1-oxidoreductase | H+ + Methylglyoxal + NADH → D-Lactaldehyde + NAD+ | cytosol | 1.1.1.78, 1.1.1.79 | k141_38_97 or k141_45_113 | -
Lacaldehyde reductase (R-propane-1,2-diol forming) | H+ + D-Lactaldehyde + NADH ⇌ (R)-Propane-1,2-diol + NAD+ | cytosol | 1.1.1.77 | k141_38_97 or k141_45_113 or k141_60_74 | -

Subsystem: Methylglyoxal Metabolism